# Terpenoid backbone biosynthesis - Chryseobacterium sp. D764
KEGG pathway chrd00900
Organism: Chryseobacterium sp. D764 (Prokaryotes > Bacteria > Bacteroidota > Chryseobacterium)
Projected from a reference pathway through KEGG orthologs, so not all of it need apply to this organism.
Only part of this genome's gene assignments is listed here.
Class: Metabolism > Metabolism of terpenoids and polyketides

[C10-C20 isoprenoid biosynthesis, bacteria (module M00364, complete in this genome)]
1. Dimethylallyl diphosphate + Isopentenyl diphosphate => Geranyl diphosphate. Dimethylallyl diphosphate + Isopentenyl diphosphate <=> Diphosphate + Geranyl diphosphate (R01658, EC 2.5.1.1). Catalysed by geranylgeranyl diphosphate synthase, type II: KYG33_20355.
2. Geranyl diphosphate + Isopentenyl diphosphate => trans,trans-Farnesyl diphosphate. Geranyl diphosphate + Isopentenyl diphosphate <=> Diphosphate + trans,trans-Farnesyl diphosphate (R02003, EC 2.5.1.10). Catalysed by geranylgeranyl diphosphate synthase, type II: KYG33_20355.
3. trans,trans-Farnesyl diphosphate + Isopentenyl diphosphate => Geranylgeranyl diphosphate. trans,trans-Farnesyl diphosphate + Isopentenyl diphosphate <=> Diphosphate + Geranylgeranyl diphosphate (R02061, EC 2.5.1.29). Catalysed by geranylgeranyl diphosphate synthase, type II: KYG33_20355.

[Further reactions]
* Acetyl-CoA <=> Acetoacetyl-CoA. 2 Acetyl-CoA <=> CoA + Acetoacetyl-CoA (R00238, EC 2.3.1.9). Catalysed by acetyl-CoA C-acetyltransferase: KYG33_04785.
* Isopentenyl diphosphate <=> Dimethylallyl diphosphate (R01123, EC 5.3.3.2). Catalysed by isopentenyl-diphosphate Delta-isomerase: idi (KYG33_22340).

[Modules complete in this genome]
* C10-C20 isoprenoid biosynthesis, bacteria (M00364)
